Arginine and proline metabolism - Pseudomonas aeruginosa B136-33
KEGG pathway psg00330
Organism: Pseudomonas aeruginosa B136-33 (Prokaryotes > Bacteria > other Gammaproteobacteria > Pseudomonas)
Projected from a reference pathway through KEGG orthologs, so not all of it need apply to this organism.
Class: Metabolism > Amino acid metabolism

## Arginine succinyltransferase pathway, arginine => glutamate (module M00879, complete in this genome)
1. L-Arginine => N2-Succinyl-L-arginine. Succinyl-CoA + L-Arginine <=> CoA + N2-Succinyl-L-arginine (R00832, EC 2.3.1.109). Catalysed by arginine N-succinyltransferase: G655_20865, G655_20870.
2. N2-Succinyl-L-arginine => N2-Succinyl-L-ornithine. N2-Succinyl-L-arginine + 2 H2O <=> N2-Succinyl-L-ornithine + CO2 + 2 Ammonia (R04189, EC 3.5.3.23). Catalysed by succinylarginine dihydrolase: G655_20855.
3. N2-Succinyl-L-ornithine => N-Succinyl-L-glutamate 5-semialdehyde. N2-Succinyl-L-ornithine + 2-Oxoglutarate <=> N-Succinyl-L-glutamate 5-semialdehyde + L-Glutamate (R04217, EC 2.6.1.81). Catalysed by succinylornithine aminotransferase: argD (G655_20875).
4. N-Succinyl-L-glutamate 5-semialdehyde => N-Succinyl-L-glutamate. N-Succinyl-L-glutamate 5-semialdehyde + NAD+ + H2O <=> N-Succinyl-L-glutamate + NADH + H+ (R05049, EC 1.2.1.71). Catalysed by succinylglutamic semialdehyde dehydrogenase: astD (G655_20860).
5. N-Succinyl-L-glutamate => L-Glutamate. N-Succinyl-L-glutamate + H2O <=> L-Glutamate + Succinate (R00411, EC 3.5.1.96). Catalysed by succinylglutamate desuccinylase: G655_20845.

## Proline biosynthesis, glutamate => proline (module M00015, complete in this genome)
1. L-Glutamate => L-Glutamyl 5-phosphate. ATP + L-Glutamate <=> ADP + L-Glutamyl 5-phosphate (R00239, EC 2.7.2.11). Catalysed by glutamate 5-kinase: G655_24060.
2. L-Glutamyl 5-phosphate => L-Glutamate 5-semialdehyde. L-Glutamate 5-semialdehyde + Orthophosphate + NADP+ <=> L-Glutamyl 5-phosphate + NADPH + H+ (R03313, EC 1.2.1.41). Catalysed by glutamate-5-semialdehyde dehydrogenase: proA (G655_04645).
3. L-Glutamate 5-semialdehyde <=> (S)-1-Pyrroline-5-carboxylate. L-Glutamate 5-semialdehyde <=> (S)-1-Pyrroline-5-carboxylate + H2O (R03314). Non-enzymatic.
4. (S)-1-Pyrroline-5-carboxylate <=> L-Proline. L-Proline + NADP+ <=> (S)-1-Pyrroline-5-carboxylate + NADPH + H+ (R01251, EC 1.5.1.2). Catalysed by pyrroline-5-carboxylate reductase: G655_02005.

## GABA biosynthesis, eukaryotes, putrescine => GABA (module M00135, complete in this genome)
1. Putrescine => N-Acetylputrescine. Reaction R01156. No gene is listed for this step.
2. N-Acetylputrescine => N4-Acetylaminobutanal. N-Acetylputrescine + H2O + Oxygen <=> N4-Acetylaminobutanal + Ammonia + Hydrogen peroxide (R04025, EC 1.4.3.4). Catalysed by monoamine oxidase: G655_02145.
3. N4-Acetylaminobutanal => 4-Acetamidobutanoate. N4-Acetylaminobutanal + NAD+ + H2O <=> 4-Acetamidobutanoate + NADH + H+ (R05050, EC 1.2.1.3). Catalysed by aldehyde dehydrogenase (NAD+): G655_25835.
4. 4-Acetamidobutanoate => 4-Aminobutanoate. Reaction R01987. No gene is listed for this step.

## Proline degradation, proline => glutamate (module M00970, complete in this genome)
1. L-Proline => (S)-1-Pyrroline-5-carboxylate. L-Proline + Quinone <=> (S)-1-Pyrroline-5-carboxylate + Hydroquinone (R01253, EC 1.5.5.2). Catalysed by RHH-type transcriptional regulator, proline utilization regulon repressor / proline dehydrogenase / delta 1-pyrroline-5-carboxylate dehydrogenase: G655_21455.
2. (S)-1-Pyrroline-5-carboxylate <=> L-Glutamate 5-semialdehyde. L-Glutamate 5-semialdehyde <=> (S)-1-Pyrroline-5-carboxylate + H2O (R03314). Non-enzymatic.
3. L-Glutamate 5-semialdehyde => L-Glutamate. L-Glutamate 5-semialdehyde + NADP+ + H2O <=> L-Glutamate + NADPH + H+ (R13148, EC 1.2.1.88). Catalysed by RHH-type transcriptional regulator, proline utilization regulon repressor / proline dehydrogenase / delta 1-pyrroline-5-carboxylate dehydrogenase: G655_21455.

## Polyamine biosynthesis, arginine => agmatine => putrescine => spermidine (module M00133, partly present)
1. L-Arginine => Agmatine. L-Arginine <=> Agmatine + CO2 (R00566, EC 4.1.1.19). Catalysed by arginine decarboxylase: G655_16065; arginine decarboxylase: G655_25525.
2. Agmatine => Putrescine. Reaction R01157. No gene is listed for this step.
3. New starting compound: S-Adenosyl-L-methionine => S-Adenosylmethioninamine. S-Adenosyl-L-methionine + H+ <=> S-Adenosylmethioninamine + CO2 (R00178, EC 4.1.1.50). Catalysed by S-adenosylmethionine decarboxylase: G655_03225, G655_25145.
4. S-Adenosylmethioninamine + Putrescine => Spermidine. S-Adenosylmethioninamine + Putrescine <=> 5'-Methylthioadenosine + Spermidine (R01920, EC 2.5.1.16). Catalysed by spermidine synthase: G655_16745, G655_25150.

## GABA biosynthesis, prokaryotes, putrescine => GABA (module M00136, partly present)
1. Putrescine => gamma-L-Glutamylputrescine. Reaction R07414. No gene is listed for this step.
2. gamma-L-Glutamylputrescine => gamma-Glutamyl-gamma-aminobutyraldehyde. gamma-L-Glutamylputrescine + H2O + Oxygen <=> gamma-Glutamyl-gamma-aminobutyraldehyde + Ammonia + Hydrogen peroxide (R07415, EC 1.4.3.-). Catalysed by gamma-glutamylputrescine oxidase: G655_11000, G655_13465, G655_13960, G655_17390, G655_27945.
3. gamma-Glutamyl-gamma-aminobutyraldehyde => 4-(L-gamma-Glutamylamino)butanoate. gamma-Glutamyl-gamma-aminobutyraldehyde + NAD+ + H2O <=> 4-(L-gamma-Glutamylamino)butanoate + NADH + H+ (R07417, EC 1.2.1.99). Catalysed by 4-(gamma-glutamylamino)butanal dehydrogenase: G655_01080, G655_03735. Alternatively: gamma-Glutamyl-gamma-aminobutyraldehyde + NADP+ + H2O <=> 4-(L-gamma-Glutamylamino)butanoate + NADPH + H+ (R07418, EC 1.2.1.99). Catalysed by 4-(gamma-glutamylamino)butanal dehydrogenase: G655_01080, G655_03735.
4. 4-(L-gamma-Glutamylamino)butanoate => 4-Aminobutanoate. Reaction R07419. No gene is listed for this step.

## Further reactions
* (S)-1-Pyrroline-5-carboxylate <=> L-Proline. L-Proline + NAD+ <=> (S)-1-Pyrroline-5-carboxylate + NADH + H+ (R01248, EC 1.5.1.2). Catalysed by pyrroline-5-carboxylate reductase: G655_02005.
* L-Ornithine => Putrescine. L-Ornithine <=> Putrescine + CO2 (R00670, EC 4.1.1.17). Catalysed by ornithine decarboxylase: G655_23230.
* 4-Guanidinobutanamide => 4-Guanidinobutanoate. 4-Guanidinobutanamide + H2O <=> 4-Guanidinobutanoate + Ammonia (R03180, EC 3.5.1.4). Catalysed by amidase: G655_03890, amiE (G655_07930), G655_21840, G655_22330.
* 4-Guanidinobutanoate <=> 4-Aminobutanoate. 4-Guanidinobutanoate + H2O <=> 4-Aminobutanoate + Urea (R01990, EC 3.5.3.7). Catalysed by guanidinobutyrase: G655_18110.
* L-Arginine => 5-Guanidino-2-oxopentanoate. L-Arginine + Pyruvate <=> 5-Guanidino-2-oxopentanoate + L-Alanine (R08197, EC 2.6.1.84). Catalysed by arginine:pyruvate transaminase: G655_26225.
* 5-Guanidino-2-oxopentanoate => 4-Guanidinobutanal. 5-Guanidino-2-oxopentanoate <=> 4-Guanidinobutanal + CO2 (R03178, EC 4.1.1.75). Catalysed by 5-guanidino-2-oxopentanoate decarboxylase: G655_26230.
* 4-Guanidinobutanal => 4-Guanidinobutanoate. 4-Guanidinobutanal + NAD+ + H2O <=> 4-Guanidinobutanoate + NADH + H+ (R03177, EC 1.2.1.54). Catalysed by 4-guanidinobutyraldehyde dehydrogenase / NAD-dependent aldehyde dehydrogenase: G655_27960.
* Agmatine => N-Carbamoylputrescine. Agmatine + H2O <=> N-Carbamoylputrescine + Ammonia (R01416, EC 3.5.3.12). Catalysed by agmatine deiminase: G655_01470, G655_19055, G655_19070.
* N-Carbamoylputrescine => Putrescine. N-Carbamoylputrescine + H2O <=> Putrescine + CO2 + Ammonia (R01152, EC 3.5.1.53). Catalysed by N-carbamoylputrescine amidase: G655_01475, G655_19065.
* 4-Aminobutyraldehyde => 4-Aminobutanoate. 4-Aminobutyraldehyde + NADP+ + H2O <=> 4-Aminobutanoate + NADPH + H+ (R01986, EC 1.2.1.3). Catalysed by aldehyde dehydrogenase (NAD+): G655_25835.
* 4-Aminobutyraldehyde => 4-Aminobutanoate. 4-Aminobutyraldehyde + NAD+ + H2O <=> 4-Aminobutanoate + NADH + H+ (R02549, EC 1.2.1.19, 1.2.1.3, 1.2.1.-). Catalysed by aldehyde dehydrogenase (NAD+): G655_25835; aminobutyraldehyde dehydrogenase: G655_13995; 4-guanidinobutyraldehyde dehydrogenase / NAD-dependent aldehyde dehydrogenase: G655_27960.
* Putrescine => N-Acetylputrescine. Acetyl-CoA + Putrescine <=> CoA + N-Acetylputrescine (R01154, EC 2.3.1.57). Catalysed by diamine N-acetyltransferase: G655_04130.
* Putrescine => 4-Aminobutyraldehyde. Putrescine + Pyruvate <=> 4-Aminobutyraldehyde + L-Alanine (R08714, EC 2.6.1.113). Catalysed by putrescine---pyruvate transaminase: G655_01090, G655_01505.
* Spermidine => 4-Aminobutyraldehyde. Spermidine + Oxygen + H2O <=> 1,3-Diaminopropane + 4-Aminobutyraldehyde + Hydrogen peroxide (R01914, EC 1.5.99.6). Catalysed by spermidine dehydrogenase: G655_06230.
* Spermidine => 4-Aminobutyraldehyde. Spermidine + Acceptor + H2O <=> 1,3-Diaminopropane + 4-Aminobutyraldehyde + Reduced acceptor (R01915, EC 1.5.99.6). Catalysed by spermidine dehydrogenase: G655_06230.
* Creatinine => N-Methylhydantoin. Creatinine + H2O <=> N-Methylhydantoin + Ammonia (R02922, EC 3.5.4.21). Catalysed by cytosine/creatinine deaminase: G655_02225.
* L-Glutamate 5-semialdehyde => L-Glutamate. L-Glutamate 5-semialdehyde + NAD+ + H2O <=> L-Glutamate + NADH + H+ (R00245, EC 1.2.1.88). Catalysed by RHH-type transcriptional regulator, proline utilization regulon repressor / proline dehydrogenase / delta 1-pyrroline-5-carboxylate dehydrogenase: G655_21455.
* (S)-1-Pyrroline-5-carboxylate => L-Glutamate. (S)-1-Pyrroline-5-carboxylate + NAD+ + 2 H2O <=> L-Glutamate + NADH + H+ (R00707, EC 1.2.1.88). Catalysed by RHH-type transcriptional regulator, proline utilization regulon repressor / proline dehydrogenase / delta 1-pyrroline-5-carboxylate dehydrogenase: G655_21455.
* L-1-Pyrroline-3-hydroxy-5-carboxylate => Hydroxyproline. Hydroxyproline + NAD+ <=> L-1-Pyrroline-3-hydroxy-5-carboxylate + NADH + H+ (R03291, EC 1.5.1.2). Catalysed by pyrroline-5-carboxylate reductase: G655_02005.
* L-1-Pyrroline-3-hydroxy-5-carboxylate => Hydroxyproline. Hydroxyproline + NADP+ <=> L-1-Pyrroline-3-hydroxy-5-carboxylate + NADPH + H+ (R03293, EC 1.5.1.2). Catalysed by pyrroline-5-carboxylate reductase: G655_02005.
* L-4-Hydroxyglutamate semialdehyde => L-erythro-4-Hydroxyglutamate. L-erythro-4-Hydroxyglutamate + NADH + H+ <=> L-4-Hydroxyglutamate semialdehyde + NAD+ + H2O (R05051, EC 1.2.1.88). Catalysed by RHH-type transcriptional regulator, proline utilization regulon repressor / proline dehydrogenase / delta 1-pyrroline-5-carboxylate dehydrogenase: G655_21455.
* L-erythro-4-Hydroxyglutamate => (4R)-4-Hydroxy-2-oxoglutarate. L-erythro-4-Hydroxyglutamate + 2-Oxoglutarate <=> (4R)-4-Hydroxy-2-oxoglutarate + L-Glutamate (R05052, EC 2.6.1.1). Catalysed by aspartate aminotransferase: G655_21000.
* L-1-Pyrroline-3-hydroxy-5-carboxylate => L-erythro-4-Hydroxyglutamate. L-1-Pyrroline-3-hydroxy-5-carboxylate + NAD+ + 2 H2O <=> L-erythro-4-Hydroxyglutamate + NADH + H+ (R04444, EC 1.2.1.88). Catalysed by RHH-type transcriptional regulator, proline utilization regulon repressor / proline dehydrogenase / delta 1-pyrroline-5-carboxylate dehydrogenase: G655_21455.
* L-1-Pyrroline-3-hydroxy-5-carboxylate => L-erythro-4-Hydroxyglutamate. L-1-Pyrroline-3-hydroxy-5-carboxylate + NADP+ + 2 H2O <=> L-erythro-4-Hydroxyglutamate + NADPH + H+ (R04445, EC 1.2.1.88). Catalysed by RHH-type transcriptional regulator, proline utilization regulon repressor / proline dehydrogenase / delta 1-pyrroline-5-carboxylate dehydrogenase: G655_21455.
* Peptide => L-Proline. Peptide + H2O <=> L-Proline + Peptide (R00135, EC 3.4.11.5). Catalysed by proline iminopeptidase: G655_26750.
* trans-3-Hydroxy-L-proline => 1-Pyrroline-2-carboxylate. trans-3-Hydroxy-L-proline <=> 1-Pyrroline-2-carboxylate + H2O (R04374, EC 4.2.1.77). Catalysed by trans-L-3-hydroxyproline dehydratase: G655_18895.
* cis-3-Hydroxy-L-proline => 1-Pyrroline-2-carboxylate. cis-3-Hydroxy-L-proline <=> 1-Pyrroline-2-carboxylate + H2O (R11625, EC 4.2.1.171). Catalysed by cis-L-3-hydroxyproline dehydratase: G655_18875.

## Modules complete in this genome
* GABA biosynthesis, eukaryotes, putrescine => GABA (M00135)
* Proline biosynthesis, glutamate => proline (M00015)
* Arginine succinyltransferase pathway, arginine => glutamate (M00879)
* Proline degradation, proline => glutamate (M00970)
